A KEGG organism pathway
Organism: Chiloscyllium plagiosum (whitespotted bambooshark) (Eukaryotes > Animals > other Vertebrates > Cartilaginous fishes) (part 1 of 13)
The steps and any description are KEGG's general ones. This genome's genes are matched to them by orthology.

Reaction sequence 1:
(1) Acetyl-[acyl-carrier protein] + Malonyl-[acyl-carrier protein] <=> Acetoacetyl-[acp]. Acetyl-[acyl-carrier protein] + Malonyl-[acyl-carrier protein] <=> Acetoacetyl-[acp] + CO2 + Acyl-carrier protein (R04355, EC 2.3.1.179, 2.3.1.85). Catalysed by fatty acid synthase, animal type: fasn (122562130); 3-oxoacyl-[acyl-carrier-protein] synthase II: oxsm (122549659).
(2) Acetoacetyl-[acp] <=> (3R)-3-Hydroxybutanoyl-[acyl-carrier protein]. (3R)-3-Hydroxybutanoyl-[acyl-carrier protein] + NADP+ <=> Acetoacetyl-[acp] + NADPH + H+ (R04533, EC 2.3.1.85). Catalysed by fatty acid synthase, animal type: fasn.
(3) (3R)-3-Hydroxybutanoyl-[acyl-carrier protein] <=> But-2-enoyl-[acyl-carrier protein]. (3R)-3-Hydroxybutanoyl-[acyl-carrier protein] <=> But-2-enoyl-[acyl-carrier protein] + H2O (R04428, EC 2.3.1.85, 4.2.1.-). Catalysed by fatty acid synthase, animal type: fasn; 3-hydroxyacyl-thioester dehydratase, animal type: 122559038.
(4) But-2-enoyl-[acyl-carrier protein] <=> Butyryl-[acp]. Butyryl-[acp] + NADP+ <=> But-2-enoyl-[acyl-carrier protein] + NADPH + H+ (R04430, EC 2.3.1.85, 1.3.1.-). Catalysed by fatty acid synthase, animal type: fasn; mitochondrial enoyl-[acyl-carrier protein] reductase / trans-2-enoyl-CoA reductase: mecr (122563514).
(5) Butyryl-[acp] + Malonyl-[acyl-carrier protein] <=> 3-Oxohexanoyl-[acp]. Butyryl-[acp] + Malonyl-[acyl-carrier protein] <=> 3-Oxohexanoyl-[acp] + CO2 + Acyl-carrier protein (R04952, EC 2.3.1.179, 2.3.1.85). Catalysed by fatty acid synthase, animal type: fasn; 3-oxoacyl-[acyl-carrier-protein] synthase II: oxsm.
(6) 3-Oxohexanoyl-[acp] <=> (3R)-3-Hydroxyhexanoyl-[acyl-carrier protein]. (3R)-3-Hydroxyhexanoyl-[acyl-carrier protein] + NADP+ <=> 3-Oxohexanoyl-[acp] + NADPH + H+ (R04953, EC 2.3.1.85). Catalysed by fatty acid synthase, animal type: fasn.
(7) (3R)-3-Hydroxyhexanoyl-[acyl-carrier protein] <=> trans-Hex-2-enoyl-[acp]. (3R)-3-Hydroxyhexanoyl-[acyl-carrier protein] <=> trans-Hex-2-enoyl-[acp] + H2O (R04954, EC 2.3.1.85, 4.2.1.-). Catalysed by fatty acid synthase, animal type: fasn; 3-hydroxyacyl-thioester dehydratase, animal type: 122559038.
(8) trans-Hex-2-enoyl-[acp] <=> Hexanoyl-[acp]. Hexanoyl-[acp] + NADP+ <=> trans-Hex-2-enoyl-[acp] + NADPH + H+ (R04956, EC 2.3.1.85, 1.3.1.-). Catalysed by fatty acid synthase, animal type: fasn; mitochondrial enoyl-[acyl-carrier protein] reductase / trans-2-enoyl-CoA reductase: mecr.
(9) Hexanoyl-[acp] + Malonyl-[acyl-carrier protein] <=> 3-Oxooctanoyl-[acp]. Hexanoyl-[acp] + Malonyl-[acyl-carrier protein] <=> 3-Oxooctanoyl-[acp] + CO2 + Acyl-carrier protein (R04957, EC 2.3.1.179, 2.3.1.85). Catalysed by fatty acid synthase, animal type: fasn; 3-oxoacyl-[acyl-carrier-protein] synthase II: oxsm.
(10) 3-Oxooctanoyl-[acp] <=> (3R)-3-Hydroxyoctanoyl-[acyl-carrier protein]. (3R)-3-Hydroxyoctanoyl-[acyl-carrier protein] + NADP+ <=> 3-Oxooctanoyl-[acp] + NADPH + H+ (R04536, EC 2.3.1.85). Catalysed by fatty acid synthase, animal type: fasn.
(11) (3R)-3-Hydroxyoctanoyl-[acyl-carrier protein] <=> trans-Oct-2-enoyl-[acp]. (3R)-3-Hydroxyoctanoyl-[acyl-carrier protein] <=> trans-Oct-2-enoyl-[acp] + H2O (R04537, EC 2.3.1.85, 4.2.1.-). Catalysed by fatty acid synthase, animal type: fasn; 3-hydroxyacyl-thioester dehydratase, animal type: 122559038.
(12) trans-Oct-2-enoyl-[acp] <=> Octanoyl-[acp]. Octanoyl-[acp] + NADP+ <=> trans-Oct-2-enoyl-[acp] + NADPH + H+ (R04959, EC 2.3.1.85, 1.3.1.-). Catalysed by fatty acid synthase, animal type: fasn; mitochondrial enoyl-[acyl-carrier protein] reductase / trans-2-enoyl-CoA reductase: mecr.
(13) Octanoyl-[acp] + Malonyl-[acyl-carrier protein] <=> 3-Oxodecanoyl-[acp]. Octanoyl-[acp] + Malonyl-[acyl-carrier protein] <=> 3-Oxodecanoyl-[acp] + CO2 + Acyl-carrier protein (R04960, EC 2.3.1.179, 2.3.1.85). Catalysed by fatty acid synthase, animal type: fasn; 3-oxoacyl-[acyl-carrier-protein] synthase II: oxsm.
(14) 3-Oxodecanoyl-[acp] <=> (3R)-3-Hydroxydecanoyl-[acyl-carrier protein]. (3R)-3-Hydroxydecanoyl-[acyl-carrier protein] + NADP+ <=> 3-Oxodecanoyl-[acp] + NADPH (R04534, EC 2.3.1.85). Catalysed by fatty acid synthase, animal type: fasn.
(15) (3R)-3-Hydroxydecanoyl-[acyl-carrier protein] <=> trans-Dec-2-enoyl-[acp]. (3R)-3-Hydroxydecanoyl-[acyl-carrier protein] <=> trans-Dec-2-enoyl-[acp] + H2O (R04535, EC 2.3.1.85, 4.2.1.-). Catalysed by fatty acid synthase, animal type: fasn; 3-hydroxyacyl-thioester dehydratase, animal type: 122559038.
(16) trans-Dec-2-enoyl-[acp] <=> Decanoyl-[acp]. Decanoyl-[acp] + NADP+ <=> trans-Dec-2-enoyl-[acp] + NADPH + H+ (R04962, EC 2.3.1.85, 1.3.1.-). Catalysed by fatty acid synthase, animal type: fasn; mitochondrial enoyl-[acyl-carrier protein] reductase / trans-2-enoyl-CoA reductase: mecr.
(17) Decanoyl-[acp] + Malonyl-[acyl-carrier protein] <=> 3-Oxododecanoyl-[acp]. Decanoyl-[acp] + Malonyl-[acyl-carrier protein] <=> 3-Oxododecanoyl-[acp] + CO2 + Acyl-carrier protein (R04963, EC 2.3.1.179, 2.3.1.85). Catalysed by fatty acid synthase, animal type: fasn; 3-oxoacyl-[acyl-carrier-protein] synthase II: oxsm.
(18) 3-Oxododecanoyl-[acp] <=> (3R)-3-Hydroxydodecanoyl-[acyl-carrier protein]. (3R)-3-Hydroxydodecanoyl-[acyl-carrier protein] + NADP+ <=> 3-Oxododecanoyl-[acp] + NADPH + H+ (R04964, EC 2.3.1.85). Catalysed by fatty acid synthase, animal type: fasn.
(19) (3R)-3-Hydroxydodecanoyl-[acyl-carrier protein] <=> trans-Dodec-2-enoyl-[acp]. (3R)-3-Hydroxydodecanoyl-[acyl-carrier protein] <=> trans-Dodec-2-enoyl-[acp] + H2O (R04965, EC 2.3.1.85, 4.2.1.-). Catalysed by fatty acid synthase, animal type: fasn; 3-hydroxyacyl-thioester dehydratase, animal type: 122559038.
(20) trans-Dodec-2-enoyl-[acp] <=> Dodecanoyl-[acyl-carrier protein]. Dodecanoyl-[acyl-carrier protein] + NADP+ <=> trans-Dodec-2-enoyl-[acp] + NADPH + H+ (R04725, EC 2.3.1.85, 1.3.1.-). Catalysed by fatty acid synthase, animal type: fasn; mitochondrial enoyl-[acyl-carrier protein] reductase / trans-2-enoyl-CoA reductase: mecr.
(21) Dodecanoyl-[acyl-carrier protein] + Malonyl-[acyl-carrier protein] <=> 3-Oxotetradecanoyl-[acp]. Dodecanoyl-[acyl-carrier protein] + Malonyl-[acyl-carrier protein] <=> 3-Oxotetradecanoyl-[acp] + CO2 + Acyl-carrier protein (R04726, EC 2.3.1.179, 2.3.1.85). Catalysed by fatty acid synthase, animal type: fasn; 3-oxoacyl-[acyl-carrier-protein] synthase II: oxsm.
(22) 3-Oxotetradecanoyl-[acp] <=> (3R)-3-Hydroxytetradecanoyl-[acyl-carrier protein]. (3R)-3-Hydroxytetradecanoyl-[acyl-carrier protein] + NADP+ <=> 3-Oxotetradecanoyl-[acp] + NADPH + H+ (R04566, EC 2.3.1.85). Catalysed by fatty acid synthase, animal type: fasn.
(23) (3R)-3-Hydroxytetradecanoyl-[acyl-carrier protein] <=> trans-Tetradec-2-enoyl-[acp]. (3R)-3-Hydroxytetradecanoyl-[acyl-carrier protein] <=> trans-Tetradec-2-enoyl-[acp] + H2O (R04568, EC 2.3.1.85, 4.2.1.-). Catalysed by fatty acid synthase, animal type: fasn; 3-hydroxyacyl-thioester dehydratase, animal type: 122559038.
(24) trans-Tetradec-2-enoyl-[acp] <=> Tetradecanoyl-[acp]. Tetradecanoyl-[acp] + NADP+ <=> trans-Tetradec-2-enoyl-[acp] + NADPH + H+ (R04967, EC 2.3.1.85, 1.3.1.-). Catalysed by fatty acid synthase, animal type: fasn; mitochondrial enoyl-[acyl-carrier protein] reductase / trans-2-enoyl-CoA reductase: mecr.
(25) Tetradecanoyl-[acp] + Malonyl-[acyl-carrier protein] <=> 3-Oxohexadecanoyl-[acp]. Tetradecanoyl-[acp] + Malonyl-[acyl-carrier protein] <=> 3-Oxohexadecanoyl-[acp] + CO2 + Acyl-carrier protein (R04968, EC 2.3.1.179, 2.3.1.85). Catalysed by fatty acid synthase, animal type: fasn; 3-oxoacyl-[acyl-carrier-protein] synthase II: oxsm.
(26) 3-Oxohexadecanoyl-[acp] <=> (3R)-3-Hydroxypalmitoyl-[acyl-carrier protein]. (3R)-3-Hydroxypalmitoyl-[acyl-carrier protein] + NADP+ <=> 3-Oxohexadecanoyl-[acp] + NADPH + H+ (R04543, EC 2.3.1.85). Catalysed by fatty acid synthase, animal type: fasn.
(27) (3R)-3-Hydroxypalmitoyl-[acyl-carrier protein] <=> trans-Hexadec-2-enoyl-[acp]. (3R)-3-Hydroxypalmitoyl-[acyl-carrier protein] <=> trans-Hexadec-2-enoyl-[acp] + H2O (R04544, EC 2.3.1.85, 4.2.1.-). Catalysed by fatty acid synthase, animal type: fasn; 3-hydroxyacyl-thioester dehydratase, animal type: 122559038.
(28) trans-Hexadec-2-enoyl-[acp] <=> Hexadecanoyl-[acp]. Hexadecanoyl-[acp] + NADP+ <=> trans-Hexadec-2-enoyl-[acp] + NADPH + H+ (R04970, EC 2.3.1.85, 1.3.1.-). Catalysed by fatty acid synthase, animal type: fasn; mitochondrial enoyl-[acyl-carrier protein] reductase / trans-2-enoyl-CoA reductase: mecr.

Reaction sequence 2:
(1) Palmitoyl-CoA <=> trans-Hexadec-2-enoyl-CoA. Palmitoyl-CoA + FAD <=> trans-Hexadec-2-enoyl-CoA + FADH2 (R01279, EC 1.3.3.6, 1.3.8.7, 1.3.8.9). Catalysed by acyl-CoA oxidase: acox3 (122554141), acox1 (122561979); acyl-CoA dehydrogenase: acadm (122554689); very long chain acyl-CoA dehydrogenase: acadvl (122544279), 122556076.
(2) trans-Hexadec-2-enoyl-CoA <=> (S)-3-Hydroxyhexadecanoyl-CoA. (S)-3-Hydroxyhexadecanoyl-CoA <=> trans-Hexadec-2-enoyl-CoA + H2O (R04738, EC 4.2.1.17). Catalysed by enoyl-CoA hydratase: echs1 (122541833); enoyl-CoA hydratase / long-chain 3-hydroxyacyl-CoA dehydrogenase: hadhaa (122540281).
(3) (S)-3-Hydroxyhexadecanoyl-CoA <=> 3-Oxopalmitoyl-CoA. (S)-3-Hydroxyhexadecanoyl-CoA + NAD+ <=> 3-Oxopalmitoyl-CoA + NADH + H+ (R04737, EC 1.1.1.211, 1.1.1.35). Catalysed by 3-hydroxyacyl-CoA dehydrogenase: hadh (122539468); enoyl-CoA hydratase / long-chain 3-hydroxyacyl-CoA dehydrogenase: hadhaa.
(4) 3-Oxopalmitoyl-CoA <=> Tetradecanoyl-CoA + Acetyl-CoA. Tetradecanoyl-CoA + Acetyl-CoA <=> CoA + 3-Oxopalmitoyl-CoA (R03991, EC 2.3.1.16). Catalysed by acetyl-CoA acyltransferase 2: acaa2 (122564480); acetyl-CoA acyltransferase: hadhb (122540288); acetyl-CoA acyltransferase 1: acaa1 (122550164).
(5) Tetradecanoyl-CoA <=> trans-Tetradec-2-enoyl-CoA. Tetradecanoyl-CoA + FAD <=> trans-Tetradec-2-enoyl-CoA + FADH2 (R03990, EC 1.3.3.6, 1.3.8.7, 1.3.8.9). Catalysed by acyl-CoA oxidase: acox3, acox1; acyl-CoA dehydrogenase: acadm; very long chain acyl-CoA dehydrogenase: acadvl, 122556076.
(6) trans-Tetradec-2-enoyl-CoA <=> (S)-3-Hydroxytetradecanoyl-CoA. (S)-3-Hydroxytetradecanoyl-CoA <=> trans-Tetradec-2-enoyl-CoA + H2O (R04740, EC 4.2.1.17). Catalysed by enoyl-CoA hydratase: echs1; enoyl-CoA hydratase / long-chain 3-hydroxyacyl-CoA dehydrogenase: hadhaa.
(7) (S)-3-Hydroxytetradecanoyl-CoA <=> 3-Oxotetradecanoyl-CoA. (S)-3-Hydroxytetradecanoyl-CoA + NAD+ <=> 3-Oxotetradecanoyl-CoA + NADH (R04739, EC 1.1.1.211, 1.1.1.35). Catalysed by 3-hydroxyacyl-CoA dehydrogenase: hadh; enoyl-CoA hydratase / long-chain 3-hydroxyacyl-CoA dehydrogenase: hadhaa.
(8) 3-Oxotetradecanoyl-CoA <=> Lauroyl-CoA + Acetyl-CoA. Lauroyl-CoA + Acetyl-CoA <=> CoA + 3-Oxotetradecanoyl-CoA (R03858, EC 2.3.1.16). Catalysed by acetyl-CoA acyltransferase 2: acaa2; acetyl-CoA acyltransferase: hadhb; acetyl-CoA acyltransferase 1: acaa1.
(9) Lauroyl-CoA <=> 2-trans-Dodecenoyl-CoA. Lauroyl-CoA + FAD <=> 2-trans-Dodecenoyl-CoA + FADH2 (R03857, EC 1.3.3.6, 1.3.8.7). Catalysed by acyl-CoA oxidase: acox3, acox1; acyl-CoA dehydrogenase: acadm.
(10) 2-trans-Dodecenoyl-CoA <=> (S)-3-Hydroxydodecanoyl-CoA. (S)-3-Hydroxydodecanoyl-CoA <=> 2-trans-Dodecenoyl-CoA + H2O (R04170, EC 4.2.1.17). Catalysed by enoyl-CoA hydratase: echs1; enoyl-CoA hydratase / long-chain 3-hydroxyacyl-CoA dehydrogenase: hadhaa.
(11) (S)-3-Hydroxydodecanoyl-CoA <=> 3-Oxododecanoyl-CoA. (S)-3-Hydroxydodecanoyl-CoA + NAD+ <=> 3-Oxododecanoyl-CoA + NADH + H+ (R04741, EC 1.1.1.211, 1.1.1.35). Catalysed by 3-hydroxyacyl-CoA dehydrogenase: hadh; enoyl-CoA hydratase / long-chain 3-hydroxyacyl-CoA dehydrogenase: hadhaa.
(12) 3-Oxododecanoyl-CoA <=> Decanoyl-CoA + Acetyl-CoA. Decanoyl-CoA + Acetyl-CoA <=> CoA + 3-Oxododecanoyl-CoA (R04742, EC 2.3.1.16). Catalysed by acetyl-CoA acyltransferase 2: acaa2; acetyl-CoA acyltransferase: hadhb; acetyl-CoA acyltransferase 1: acaa1.
(13) Decanoyl-CoA <=> trans-Dec-2-enoyl-CoA. Decanoyl-CoA + FAD <=> trans-Dec-2-enoyl-CoA + FADH2 (R04754, EC 1.3.3.6, 1.3.8.7). Catalysed by acyl-CoA oxidase: acox3, acox1; acyl-CoA dehydrogenase: acadm.
(14) trans-Dec-2-enoyl-CoA <=> (S)-Hydroxydecanoyl-CoA. (S)-Hydroxydecanoyl-CoA <=> trans-Dec-2-enoyl-CoA + H2O (R04744, EC 4.2.1.17). Catalysed by enoyl-CoA hydratase: echs1; enoyl-CoA hydratase / long-chain 3-hydroxyacyl-CoA dehydrogenase: hadhaa.
(15) (S)-Hydroxydecanoyl-CoA <=> 3-Oxodecanoyl-CoA. (S)-Hydroxydecanoyl-CoA + NAD+ <=> 3-Oxodecanoyl-CoA + NADH + H+ (R04743, EC 1.1.1.211, 1.1.1.35). Catalysed by 3-hydroxyacyl-CoA dehydrogenase: hadh; enoyl-CoA hydratase / long-chain 3-hydroxyacyl-CoA dehydrogenase: hadhaa.
(16) 3-Oxodecanoyl-CoA <=> Octanoyl-CoA + Acetyl-CoA. Octanoyl-CoA + Acetyl-CoA <=> CoA + 3-Oxodecanoyl-CoA (R03778, EC 2.3.1.16). Catalysed by acetyl-CoA acyltransferase 2: acaa2; acetyl-CoA acyltransferase: hadhb; acetyl-CoA acyltransferase 1: acaa1.
(17) Octanoyl-CoA <=> trans-Oct-2-enoyl-CoA. Octanoyl-CoA + FAD <=> trans-Oct-2-enoyl-CoA + FADH2 (R03777, EC 1.3.3.6, 1.3.8.7). Catalysed by acyl-CoA oxidase: acox3, acox1; acyl-CoA dehydrogenase: acadm.
(18) trans-Oct-2-enoyl-CoA <=> (S)-3-Hydroxyoctanoyl-CoA. (S)-3-Hydroxyoctanoyl-CoA <=> trans-Oct-2-enoyl-CoA + H2O (R04746, EC 4.2.1.17). Catalysed by enoyl-CoA hydratase: echs1; enoyl-CoA hydratase / long-chain 3-hydroxyacyl-CoA dehydrogenase: hadhaa.
(19) (S)-3-Hydroxyoctanoyl-CoA <=> 3-Oxooctanoyl-CoA. (S)-3-Hydroxyoctanoyl-CoA + NAD+ <=> 3-Oxooctanoyl-CoA + NADH + H+ (R04745, EC 1.1.1.211, 1.1.1.35). Catalysed by 3-hydroxyacyl-CoA dehydrogenase: hadh; enoyl-CoA hydratase / long-chain 3-hydroxyacyl-CoA dehydrogenase: hadhaa.
(20) 3-Oxooctanoyl-CoA <=> Hexanoyl-CoA + Acetyl-CoA. Hexanoyl-CoA + Acetyl-CoA <=> CoA + 3-Oxooctanoyl-CoA (R04747, EC 2.3.1.16). Catalysed by acetyl-CoA acyltransferase 2: acaa2; acetyl-CoA acyltransferase: hadhb; acetyl-CoA acyltransferase 1: acaa1.
(21) Hexanoyl-CoA <=> trans-Hex-2-enoyl-CoA. Hexanoyl-CoA + FAD <=> trans-Hex-2-enoyl-CoA + FADH2 (R04751, EC 1.3.3.6, 1.3.8.1, 1.3.8.5, 1.3.8.7). Catalysed by acyl-CoA oxidase: acox3, acox1; butyryl-CoA dehydrogenase: acads (122562770); acyl-CoA dehydrogenase: acadm; short-chain 2-methylacyl-CoA dehydrogenase: acadsb (122561166).
(22) trans-Hex-2-enoyl-CoA <=> (S)-Hydroxyhexanoyl-CoA. (S)-Hydroxyhexanoyl-CoA <=> trans-Hex-2-enoyl-CoA + H2O (R04749, EC 4.2.1.17). Catalysed by enoyl-CoA hydratase: echs1; enoyl-CoA hydratase / long-chain 3-hydroxyacyl-CoA dehydrogenase: hadhaa.
(23) (S)-Hydroxyhexanoyl-CoA <=> 3-Oxohexanoyl-CoA. (S)-Hydroxyhexanoyl-CoA + NAD+ <=> 3-Oxohexanoyl-CoA + NADH + H+ (R04748, EC 1.1.1.211, 1.1.1.35). Catalysed by 3-hydroxyacyl-CoA dehydrogenase: hadh; enoyl-CoA hydratase / long-chain 3-hydroxyacyl-CoA dehydrogenase: hadhaa.
(24) 3-Oxohexanoyl-CoA <=> Butanoyl-CoA + Acetyl-CoA. Acetyl-CoA + Butanoyl-CoA <=> CoA + 3-Oxohexanoyl-CoA (R01177, EC 2.3.1.16, 2.3.1.9). Catalysed by acetyl-CoA C-acetyltransferase: acat1 (122550709), acat2 (122552932); acetyl-CoA acyltransferase 2: acaa2; acetyl-CoA acyltransferase: hadhb; acetyl-CoA acyltransferase 1: acaa1.
(25) Butanoyl-CoA <=> Crotonoyl-CoA. Butanoyl-CoA + FAD <=> FADH2 + Crotonoyl-CoA (R01175, EC 1.3.3.6, 1.3.8.1, 1.3.8.7). Catalysed by acyl-CoA oxidase: acox3, acox1; butyryl-CoA dehydrogenase: acads; acyl-CoA dehydrogenase: acadm; short-chain 2-methylacyl-CoA dehydrogenase: acadsb.
(26) Crotonoyl-CoA <=> (S)-3-Hydroxybutanoyl-CoA. (S)-3-Hydroxybutanoyl-CoA <=> Crotonoyl-CoA + H2O (R03026, EC 4.2.1.17). Catalysed by enoyl-CoA hydratase: echs1; enoyl-CoA hydratase / long-chain 3-hydroxyacyl-CoA dehydrogenase: hadhaa.
(27) (S)-3-Hydroxybutanoyl-CoA <=> Acetoacetyl-CoA. (S)-3-Hydroxybutanoyl-CoA + NAD+ <=> Acetoacetyl-CoA + NADH + H+ (R01975, EC 1.1.1.35). Catalysed by 3-hydroxyacyl-CoA dehydrogenase: hadh.
(28) Acetoacetyl-CoA <=> Acetyl-CoA. 2 Acetyl-CoA <=> CoA + Acetoacetyl-CoA (R00238, EC 2.3.1.16, 2.3.1.9). Catalysed by acetyl-CoA C-acetyltransferase: acat1, acat2; acetyl-CoA acyltransferase 2: acaa2; acetyl-CoA acyltransferase: hadhb; acetyl-CoA acyltransferase 1: acaa1.

Reaction sequence 3:
(1) Acyl-CoA + Acetyl-CoA => 3-Oxoacyl-CoA. Acyl-CoA + Acetyl-CoA <=> CoA + 3-Oxoacyl-CoA (R00391, EC 2.3.1.16). Catalysed by acetyl-CoA acyltransferase 2: acaa2; acetyl-CoA acyltransferase: hadhb.
(2) 3-Oxoacyl-CoA => (3S)-3-Hydroxyacyl-CoA. (3S)-3-Hydroxyacyl-CoA + NAD+ <=> 3-Oxoacyl-CoA + NADH + H+ (R01778, EC 1.1.1.211, 1.1.1.35). Catalysed by 3-hydroxyacyl-CoA dehydrogenase: hadh; enoyl-CoA hydratase / long-chain 3-hydroxyacyl-CoA dehydrogenase: hadhaa.
(3) (3S)-3-Hydroxyacyl-CoA => trans-2,3-Dehydroacyl-CoA. (3S)-3-Hydroxyacyl-CoA <=> trans-2,3-Dehydroacyl-CoA + H2O (R02685, EC 4.2.1.17). Catalysed by enoyl-CoA hydratase: echs1; enoyl-CoA hydratase / long-chain 3-hydroxyacyl-CoA dehydrogenase: hadhaa.
(4) trans-2,3-Dehydroacyl-CoA => Acyl-CoA. Acyl-CoA + NADP+ <=> trans-2,3-Dehydroacyl-CoA + NADPH + H+ (R07162, EC 1.3.1.38). Catalysed by mitochondrial enoyl-[acyl-carrier protein] reductase / trans-2-enoyl-CoA reductase: mecr.
(5) From the substrate of step 1: Butanoyl-CoA + Acetyl-CoA <=> 3-Oxohexanoyl-CoA. Reaction R01177 (acat1, acat2, acaa2, hadhb, acaa1), as in step 24 of reaction sequence 2.
(6) 3-Oxohexanoyl-CoA <=> (S)-Hydroxyhexanoyl-CoA. Reaction R04748 (hadh, hadhaa), as in step 23 of reaction sequence 2.
(7) (S)-Hydroxyhexanoyl-CoA <=> trans-Hex-2-enoyl-CoA. Reaction R04749 (echs1, hadhaa), as in step 22 of reaction sequence 2.
(8) trans-Hex-2-enoyl-CoA <=> Hexanoyl-CoA. trans-Hex-2-enoyl-CoA + NADPH + H+ <=> Hexanoyl-CoA + NADP+ (R06985, EC 1.3.1.38). Catalysed by mitochondrial enoyl-[acyl-carrier protein] reductase / trans-2-enoyl-CoA reductase: mecr.
(9) Hexanoyl-CoA + Acetyl-CoA <=> 3-Oxooctanoyl-CoA. Reaction R04747 (acaa2, hadhb, acaa1), as in step 20 of reaction sequence 2.
(10) 3-Oxooctanoyl-CoA <=> (S)-3-Hydroxyoctanoyl-CoA. Reaction R04745 (hadh, hadhaa), as in step 19 of reaction sequence 2.
(11) (S)-3-Hydroxyoctanoyl-CoA <=> trans-Oct-2-enoyl-CoA. Reaction R04746 (echs1, hadhaa), as in step 18 of reaction sequence 2.
(12) trans-Oct-2-enoyl-CoA <=> Octanoyl-CoA. Octanoyl-CoA + NADP+ <=> trans-Oct-2-enoyl-CoA + NADPH + H+ (R03776, EC 1.3.1.38). Catalysed by mitochondrial enoyl-[acyl-carrier protein] reductase / trans-2-enoyl-CoA reductase: mecr.
(13) Octanoyl-CoA + Acetyl-CoA <=> 3-Oxodecanoyl-CoA. Reaction R03778 (acaa2, hadhb, acaa1), as in step 16 of reaction sequence 2.
(14) 3-Oxodecanoyl-CoA <=> (S)-Hydroxydecanoyl-CoA. Reaction R04743 (hadh, hadhaa), as in step 15 of reaction sequence 2.
(15) (S)-Hydroxydecanoyl-CoA <=> trans-Dec-2-enoyl-CoA. Reaction R04744 (echs1, hadhaa), as in step 14 of reaction sequence 2.
(16) trans-Dec-2-enoyl-CoA <=> Decanoyl-CoA. Decanoyl-CoA + NADP+ <=> trans-Dec-2-enoyl-CoA + NADPH + H+ (R04753, EC 1.3.1.38). Catalysed by mitochondrial enoyl-[acyl-carrier protein] reductase / trans-2-enoyl-CoA reductase: mecr.
(17) Decanoyl-CoA + Acetyl-CoA <=> 3-Oxododecanoyl-CoA. Reaction R04742 (acaa2, hadhb, acaa1), as in step 12 of reaction sequence 2.
(18) 3-Oxododecanoyl-CoA <=> (S)-3-Hydroxydodecanoyl-CoA. Reaction R04741 (hadh, hadhaa), as in step 11 of reaction sequence 2.
(19) (S)-3-Hydroxydodecanoyl-CoA <=> 2-trans-Dodecenoyl-CoA. Reaction R04170 (echs1, hadhaa), as in step 10 of reaction sequence 2.
(20) 2-trans-Dodecenoyl-CoA <=> Lauroyl-CoA. Lauroyl-CoA + NADP+ <=> 2-trans-Dodecenoyl-CoA + NADPH + H+ (R03856, EC 1.3.1.38). Catalysed by mitochondrial enoyl-[acyl-carrier protein] reductase / trans-2-enoyl-CoA reductase: mecr.
(21) Lauroyl-CoA + Acetyl-CoA <=> 3-Oxotetradecanoyl-CoA. Reaction R03858 (acaa2, hadhb, acaa1), as in step 8 of reaction sequence 2.
(22) 3-Oxotetradecanoyl-CoA <=> (S)-3-Hydroxytetradecanoyl-CoA. Reaction R04739 (hadh, hadhaa), as in step 7 of reaction sequence 2.
(23) (S)-3-Hydroxytetradecanoyl-CoA <=> trans-Tetradec-2-enoyl-CoA. Reaction R04740 (echs1, hadhaa), as in step 6 of reaction sequence 2.
(24) trans-Tetradec-2-enoyl-CoA <=> Tetradecanoyl-CoA. Tetradecanoyl-CoA + NADP+ <=> trans-Tetradec-2-enoyl-CoA + NADPH + H+ (R03989, EC 1.3.1.38). Catalysed by mitochondrial enoyl-[acyl-carrier protein] reductase / trans-2-enoyl-CoA reductase: mecr.
(25) Tetradecanoyl-CoA + Acetyl-CoA <=> 3-Oxopalmitoyl-CoA. Reaction R03991 (acaa2, hadhb, acaa1), as in step 4 of reaction sequence 2.
(26) 3-Oxopalmitoyl-CoA <=> (S)-3-Hydroxyhexadecanoyl-CoA. Reaction R04737 (hadh, hadhaa), as in step 3 of reaction sequence 2.
(27) (S)-3-Hydroxyhexadecanoyl-CoA <=> trans-Hexadec-2-enoyl-CoA. Reaction R04738 (echs1, hadhaa), as in step 2 of reaction sequence 2.
(28) trans-Hexadec-2-enoyl-CoA <=> Palmitoyl-CoA. Palmitoyl-CoA + NADP+ <=> trans-Hexadec-2-enoyl-CoA + NADPH + H+ (R01278, EC 1.3.1.38). Catalysed by mitochondrial enoyl-[acyl-carrier protein] reductase / trans-2-enoyl-CoA reductase: mecr.

Reaction sequence 4:
(1) beta-D-Glucose 6-phosphate <=> D-Glucono-1,5-lactone 6-phosphate. beta-D-Glucose 6-phosphate + NADP+ <=> D-Glucono-1,5-lactone 6-phosphate + NADPH + H+ (R02736, EC 1.1.1.363, 1.1.1.49). Catalysed by glucose-6-phosphate 1-dehydrogenase: g6pd (122546484); hexose-6-phosphate dehydrogenase: h6pd (122540427). Alternatively: beta-D-Glucose 6-phosphate + NAD+ <=> D-Glucono-1,5-lactone 6-phosphate + NADH + H+ (R10907, EC 1.1.1.363). Catalysed by glucose-6-phosphate 1-dehydrogenase: g6pd.
(2) D-Glucono-1,5-lactone 6-phosphate <=> 6-Phospho-D-gluconate. D-Glucono-1,5-lactone 6-phosphate + H2O <=> 6-Phospho-D-gluconate (R02035, EC 3.1.1.31). Catalysed by 6-phosphogluconolactonase: pgls (122552279); hexose-6-phosphate dehydrogenase: h6pd.
(3) 6-Phospho-D-gluconate <=> D-Ribulose 5-phosphate. 6-Phospho-D-gluconate + NADP+ <=> D-Ribulose 5-phosphate + CO2 + NADPH + H+ (R01528, EC 1.1.1.44). Catalysed by 6-phosphogluconate dehydrogenase: pgd (122540442). Alternatively: 6-Phospho-D-gluconate + NAD+ <=> D-Ribulose 5-phosphate + CO2 + NADH + H+ (R10221, EC 1.1.1.343). Catalysed by 6-phosphogluconate dehydrogenase: pgd.
(4) D-Ribulose 5-phosphate <=> D-Xylulose 5-phosphate (R01529, EC 5.1.3.1). Catalysed by ribulose-phosphate 3-epimerase: rpe (122551469).
(5) From the product of step 3: D-Ribulose 5-phosphate <=> D-Ribose 5-phosphate. D-Ribose 5-phosphate <=> D-Ribulose 5-phosphate (R01056, EC 5.3.1.6). Catalysed by ribose 5-phosphate isomerase A: 122550443, rpia (122554198).
(6) D-Ribose 5-phosphate + D-Xylulose 5-phosphate <=> Sedoheptulose 7-phosphate + D-Glyceraldehyde 3-phosphate. Sedoheptulose 7-phosphate + D-Glyceraldehyde 3-phosphate <=> D-Ribose 5-phosphate + D-Xylulose 5-phosphate (R01641, EC 2.2.1.1). Catalysed by transketolase: 122558998.
(7) Sedoheptulose 7-phosphate + D-Glyceraldehyde 3-phosphate <=> D-Erythrose 4-phosphate + D-Fructose 6-phosphate (R08575, EC 2.2.1.2). Catalysed by transaldolase: taldo1 (122557861).
(8) D-Erythrose 4-phosphate + D-Xylulose 5-phosphate <=> D-Fructose 6-phosphate + D-Glyceraldehyde 3-phosphate. D-Fructose 6-phosphate + D-Glyceraldehyde 3-phosphate <=> D-Erythrose 4-phosphate + D-Xylulose 5-phosphate (R01067, EC 2.2.1.1). Catalysed by transketolase: 122558998.
(9) D-Fructose 6-phosphate <=> alpha-D-Glucose 6-phosphate. alpha-D-Glucose 6-phosphate <=> D-Fructose 6-phosphate (R13199, EC 5.3.1.9). Catalysed by glucose-6-phosphate isomerase: gpib (122558199).
(10) alpha-D-Glucose 6-phosphate <=> beta-D-Glucose 6-phosphate (R02739, EC 5.3.1.9). Catalysed by glucose-6-phosphate isomerase: gpib.

Reaction sequence 5:
(1) Dolichyl phosphate D-mannose + [Protein]-L-serine <=> (Man)1 (Ser/Thr)1. Dolichyl phosphate D-mannose + [Protein]-L-serine <=> Dolichyl phosphate + G13027 (R07620, EC 2.4.1.109). Catalysed by dolichyl-phosphate-mannose-protein mannosyltransferase: pomt2 (122555453), pomt1 (122564972).
(2) (Man)1 (Ser/Thr)1 <=> (GlcNAc)1 (Man)1 (Ser/Thr)1. UDP-N-acetyl-D-glucosamine + G13027 <=> UDP + G13087 (R11407, EC 2.4.1.312). Catalysed by protein O-mannose beta-1,4-N-acetylglucosaminyltransferase: pomgnt2 (122549243).
(3) (GlcNAc)1 (Man)1 (Ser/Thr)1 <=> O-mannose core M3. G13087 + UDP-N-acetyl-D-galactosamine <=> O-mannose core M3 + UDP (R12292, EC 2.4.1.313). Catalysed by beta-1,3-N-acetylgalactosaminyltransferase 2: b3galnt2 (122542298).
(4) O-mannose core M3 <=> Phospho-core M3. O-mannose core M3 + ATP <=> Phospho-core M3 + ADP (R12293, EC 2.7.1.183). Catalysed by glycoprotein-mannosyl O6-kinase: pomk (122539287).
(5) New starting compound: CTP + D-Ribitol 5-phosphate <=> CDP-ribitol. CTP + D-Ribitol 5-phosphate <=> Diphosphate + CDP-ribitol (R02921, EC 2.7.7.40). Catalysed by D-ribitol-5-phosphate cytidylyltransferase: crppa (122549790).
(6) CDP-ribitol + Phospho-core M3 <=> (GalNAc)1 (GlcNAc)1 (Man)1 (Rib-ol)1 (P)2 (Ser/Thr)1. Phospho-core M3 + CDP-ribitol <=> G13093 + CMP (R12294, EC 2.7.8.-). Catalysed by fukutin: fktn (122563389).
(7) (GalNAc)1 (GlcNAc)1 (Man)1 (Rib-ol)1 (P)2 (Ser/Thr)1 <=> (GalNAc)1 (GlcNAc)1 (Man)1 (Rib-ol)2 (P)3 (Ser/Thr)1. G13093 + CDP-ribitol <=> G13094 + CMP (R12295, EC 2.7.8.-). Catalysed by fukutin-related protein: fkrp (122542812).
(8) (GalNAc)1 (GlcNAc)1 (Man)1 (Rib-ol)2 (P)3 (Ser/Thr)1 <=> (GalNAc)1 (GlcNAc)1 (Man)1 (Rib-ol)2 (Xyl)1 (P)3 (Ser/Thr)1. UDP-D-xylose + G13094 <=> UDP + G13095 (R12244, EC 2.4.2.61). Catalysed by alpha-dystroglycan beta1,4-xylosyltransferase: rxylt1 (122559851).
(9) (GalNAc)1 (GlcNAc)1 (Man)1 (Rib-ol)2 (Xyl)1 (P)3 (Ser/Thr)1 <=> (GalNAc)1 (GlcA)1 (GlcNAc)1 (Man)1 (Rib-ol)2 (Xyl)1 (P)3 (Ser/Thr)1. G13095 + UDP-D-glucuronate <=> G13096 + UDP (R12296, EC 2.4.1.-). Catalysed by beta-1,4-glucuronyltransferase 1: b4gat1 (122543792).
(10) (GalNAc)1 (GlcA)1 (GlcNAc)1 (Man)1 (Rib-ol)2 (Xyl)1 (P)3 (Ser/Thr)1 <=> (GalNAc)1 (GlcA)1 (GlcNAc)1 (Man)1 (Rib-ol)2 (Xyl)2 (P)3 (Ser/Thr)1. G13096 + UDP-D-xylose <=> G13097 + UDP (R12297, EC 2.4.2.-). Catalysed by glycosyltransferase-like protein LARGE: large1 (122559472).
(11) (GalNAc)1 (GlcA)1 (GlcNAc)1 (Man)1 (Rib-ol)2 (Xyl)2 (P)3 (Ser/Thr)1 <=> (GalNAc)1 (GlcA)2 (GlcNAc)1 (Man)1 (Rib-ol)2 (Xyl)2 (P)3 (Ser/Thr)1. G13097 + UDP-D-glucuronate <=> G13098 + UDP (R12298, EC 2.4.1.-). Catalysed by glycosyltransferase-like protein LARGE: large1.

Reaction sequence 6 (genes listed for only part of it):
(1) 5-Phospho-alpha-D-ribose 1-diphosphate + L-Glutamine <=> 5-Phosphoribosylamine. 5-Phosphoribosylamine + Diphosphate + L-Glutamate <=> L-Glutamine + 5-Phospho-alpha-D-ribose 1-diphosphate + H2O (R01072, EC 2.4.2.14). Catalysed by amidophosphoribosyltransferase: ppat (122550016).
(2) 5-Phosphoribosylamine <=> 5'-Phosphoribosylglycinamide. ATP + 5-Phosphoribosylamine + Glycine <=> ADP + Orthophosphate + 5'-Phosphoribosylglycinamide (R04144, EC 6.3.4.13). Catalysed by phosphoribosylamine--glycine ligase / phosphoribosylglycinamide formyltransferase / phosphoribosylformylglycinamidine cyclo-ligase: gart (122555362).
(3) 5'-Phosphoribosylglycinamide <=> 5'-Phosphoribosyl-N-formylglycinamide. 10-Formyltetrahydrofolate + 5'-Phosphoribosylglycinamide <=> Tetrahydrofolate + 5'-Phosphoribosyl-N-formylglycinamide (R04325, EC 2.1.2.2). Catalysed by phosphoribosylamine--glycine ligase / phosphoribosylglycinamide formyltransferase / phosphoribosylformylglycinamidine cyclo-ligase: gart.
(4) 5'-Phosphoribosyl-N-formylglycinamide <=> 2-(Formamido)-N1-(5'-phosphoribosyl)acetamidine. ATP + 5'-Phosphoribosyl-N-formylglycinamide + L-Glutamine + H2O <=> ADP + Orthophosphate + 2-(Formamido)-N1-(5'-phosphoribosyl)acetamidine + L-Glutamate (R04463, EC 6.3.5.3). Catalysed by phosphoribosylformylglycinamidine synthase: pfas (122552139).
(5) 2-(Formamido)-N1-(5'-phosphoribosyl)acetamidine <=> Aminoimidazole ribotide. ATP + 2-(Formamido)-N1-(5'-phosphoribosyl)acetamidine <=> ADP + Orthophosphate + Aminoimidazole ribotide (R04208, EC 6.3.3.1). Catalysed by phosphoribosylamine--glycine ligase / phosphoribosylglycinamide formyltransferase / phosphoribosylformylglycinamidine cyclo-ligase: gart.
(6) Aminoimidazole ribotide <=> 5-Carboxyamino-1-(5-phospho-D-ribosyl)imidazole. Reaction R07404. No gene is listed for this step.
(7) 5-Carboxyamino-1-(5-phospho-D-ribosyl)imidazole <=> 1-(5-Phospho-D-ribosyl)-5-amino-4-imidazolecarboxylate. Reaction R07405. No gene is listed for this step.
- Alternative to steps 6-7: Aminoimidazole ribotide <=> 1-(5-Phospho-D-ribosyl)-5-amino-4-imidazolecarboxylate. 1-(5-Phospho-D-ribosyl)-5-amino-4-imidazolecarboxylate <=> Aminoimidazole ribotide + CO2 (R04209, EC 4.1.1.21). Catalysed by phosphoribosylaminoimidazole carboxylase / phosphoribosylaminoimidazole-succinocarboxamide synthase: paics (122550019).
(8) 1-(5-Phospho-D-ribosyl)-5-amino-4-imidazolecarboxylate <=> 1-(5'-Phosphoribosyl)-5-amino-4-(N-succinocarboxamide)-imidazole. ATP + 1-(5-Phospho-D-ribosyl)-5-amino-4-imidazolecarboxylate + L-Aspartate <=> ADP + Orthophosphate + 1-(5'-Phosphoribosyl)-5-amino-4-(N-succinocarboxamide)-imidazole (R04591, EC 6.3.2.6). Catalysed by phosphoribosylaminoimidazole carboxylase / phosphoribosylaminoimidazole-succinocarboxamide synthase: paics.

Name of this pathway: Metabolic pathways - Chiloscyllium plagiosum (whitespotted bambooshark)
KEGG pathway cpla01100
Class: Pathway map
